Degradation of aromatic compounds - Besnoitia besnoiti
KEGG pathway bbes01220
Organism: Besnoitia besnoiti (Eukaryotes > Protists > Alveolates > Apicomplexans)
Derived from the reference map by orthology, which does not show that the pathway is active here.
Only part of this genome's gene assignments is listed here.
Class: Pathway map

Microorganisms are known to be capable of degrading diverse chemical substances including man-made chemicals in the environment that are mostly aromatic compounds. This diagram illustrates combination patterns of reaction modules for biodegradation of aromatic compounds, consisting of three main types of ring dihydroxylation modules, followed by meta- or ortho-cleavage modules, together with an optional preprocessing module for converting methyl group to carboxyl group on the aromatic ring.

## Reactions
1-Hydroxymethylnaphthalene => 1-Naphthaldehyde. 1-Hydroxymethylnaphthalene + NAD+ <=> 1-Naphthaldehyde + NADH + H+ (R06917, EC 1.1.1.1). Catalysed by S-(hydroxymethyl)glutathione dehydrogenase / alcohol dehydrogenase: BESB_073080.
(2-Naphthyl)methanol => 2-Naphthaldehyde. (2-Naphthyl)methanol + NAD+ <=> 2-Naphthaldehyde + NADH + H+ (R06927, EC 1.1.1.1). Catalysed by S-(hydroxymethyl)glutathione dehydrogenase / alcohol dehydrogenase: BESB_073080.
